1263012.0 (lanl/friendlyNets): genome-scale metabolic model of Firmicutes bacterium CAG:24
File 1263012.0.xml in the GitHub repository lanl/friendlyNets.

The model has 950 reactions, 905 metabolites and 606 genes. Metabolites by compartment: cytosol 803, extracellular space 102.
The model file names no subsystems; reactions are grouped by the subsystem or pathway that their identifiers have in BiGG, VMH, KEGG or MetaCyc, so a group may be only a fragment of its pathway.

Subsystems (reactions, genes):
- Reactions with no subsystem: 183, 167
- Transport: 117, 111
- Exchange and demand reactions: 105, 0
- Purine metabolism: 55, 35
- Pyrimidine metabolism: 50, 28
- Porphyrin and chlorophyll metabolism: 33, 17
- Fatty acid biosynthesis: 23, 12
- Glycine, serine and threonine metabolism: 19, 19
- Cysteine and methionine metabolism: 18, 15
- Phenylalanine, tyrosine and tryptophan biosynthesis: 18, 16
- Arginine and proline metabolism: 17, 17
- Amino sugar and nucleotide sugar metabolism: 15, 14
- Lysine biosynthesis: 15, 10
- Glycolysis / Gluconeogenesis: 13, 17
- Alanine, aspartate and glutamate metabolism: 13, 26
- Terpenoid backbone biosynthesis: 13, 6
- Galactose metabolism: 13, 12
- Histidine metabolism: 11, 12
- Nicotinate and nicotinamide metabolism: 11, 8
- Ubiquinone and other terpenoid-quinone biosynthesis: 11, 6
- Starch and sucrose metabolism: 10, 18
- Valine, leucine and isoleucine biosynthesis: 10, 10
- biotin biosynthesis I: 10, 3
- Fructose and mannose metabolism: 9, 6
- Pentose phosphate pathway: 9, 10
- Pantothenate and CoA biosynthesis: 8, 5
- One carbon pool by folate: 8, 6
- Peptidoglycan biosynthesis: 7, 5
- Citrate cycle (TCA cycle): 7, 6
- Propanoate metabolism: 7, 10
- Streptomycin biosynthesis: 6, 9
- Pentose and glucuronate interconversions: 6, 6
- Fatty acid elongation: 6, 2
- Glycerophospholipid metabolism: 5, 5
- Pyruvate metabolism: 5, 8
- Biotin metabolism: 5, 1
- Vitamin B6 metabolism: 5, 3
- Glyoxylate and dicarboxylate metabolism: 4, 5
- Methane metabolism: 3, 4
- Folate biosynthesis: 3, 2
- D-Glutamine and D-glutamate metabolism: 3, 3
- Thiamine metabolism: 3, 3
- Glycerolipid metabolism: 3, 4
- superpathway of chorismate metabolism: 3, 0
- ubiquinol-8 biosynthesis (eukaryotic): 3, 0
- glycine biosynthesis II: 3, 0
- Lysine degradation: 2, 1
- Taurine and hypotaurine metabolism: 2, 3
- Valine, leucine and isoleucine degradation: 2, 3
- Phenylalanine metabolism: 2, 7
- Riboflavin metabolism: 2, 1
- Carbon fixation in photosynthetic organisms: 2, 3
- Nitrogen metabolism: 2, 2
- ATP biosynthesis: 2, 8
- D-Alanine metabolism: 2, 2
- Butanoate metabolism: 2, 2
- enterobacterial common antigen biosynthesis: 2, 1
- Benzoate degradation: 1, 1
- S-adenosyl-L-methionine cycle I: 1, 1
- Fatty Acid Degradation: 1, 2
- poly(ribitol phosphate) wall teichoic acid biosynthesis I (B. subtilis): 1, 1
- Steroid hormone biosynthesis: 1, 3
- L-lysine biosynthesis I: 1, 1
- choline-O-sulfate degradation: 1, 2
- rubber biosynthesis: 1, 1
- glycerol degradation V: 1, 3
- Glutathione metabolism: 1, 5
- Sulfur metabolism: 1, 1
- beta-Alanine metabolism: 1, 2
- Lipopolysaccharide biosynthesis: 1, 4
- 9-decynoate biosynthesis: 1, 4
- sedoheptulose bisphosphate bypass: 1, 2
- methylerythritol phosphate pathway I: 1, 1
- superpathway of fucose and rhamnose degradation: 1, 1
- glycogen degradation I: 1, 2
- Tryptophan metabolism: 1, 0
- L-lysine degradation VII: 1, 0
- trehalose biosynthesis I: 1, 0
- pyridoxal 5'-phosphate biosynthesis II: 1, 0
- L-histidine degradation V: 1, 0
- mixed acid fermentation: 1, 0

Biomass reaction biomass: 0.00719528 Siroheme + 0.00719528 Mn2+ + 0.0251172 Phosphatidylglycerol dioctadecanoyl + 0.00309563 Stearoyllipoteichoic acid (n=24), linked, unsubstituted + 0.00309563 Stearoyllipoteichoic acid (n=24), linked, glucose substituted + 0.0251172 phosphatidylethanolamine dioctadecanoyl + 0.00719528 Heme + 0.0251172 Stearoylcardiolipin (B. subtilis) + 0.00309563 Stearoyllipoteichoic acid (n=24), linked, N-acetyl-D-glucosamine + 0.00309563 tcam + 0.00719528 Ca2+ + 0.00719528 GSH + 0.00309563 Stearoyllipoteichoic acid (n=24), linked, D-alanine substituted + 0.00719528 Cl- + 0.00719528 2-Demethylmenaquinone 8 + 0.0116907 dGTP + 0.00719528 S-Adenosyl-L-methionine + 0.409331 Glycine + 0.176189 L-Phenylalanine + RNA transcription + Protein biosynthesis + 0.161028 L-Proline + 0.00719528 Calomide + 0.00719528 Tetrahydrofolate + 0.00719528 FAD + 0.0544956 L-Tryptophan + 0.0151845 TTP + 0.0424026 GTP + 0.00309563 glycerol teichoic acid (n=45), linked, unsubstituted + 0.11104 L-Tyrosine + 0.186842 L-Threonine + 0.267561 L-Alanine + 0.00719528 Sulfate + 0.0261242 CTP + 0.261005 L-Glutamine + 41.2914 ATP + 0.00719528 NADP + 0.056954 L-Cysteine + 0.00719528 Fe2+ + 0.00719528 BIOT + 0.193398 L-Arginine + 0.00719528 Putrescine + 0.34746 L-Leucine + 0.00719528 UDP-N-acetylglucosamine + 0.00719528 CoA + 0.00719528 ACP + 0.00719528 Spermidine + 0.148326 L-Aspartate + 0.00719528 TPP + 0.00309563 glycerol teichoic acid (n=45), linked, D-ala substituted + 0.00719528 Mg + 0.00309563 Bactoprenyl diphosphate + 0.00719528 NAD + DNA replication + 0.261005 L-Glutamate + 0.00309563 Peptidoglycan polymer (n subunits) + 0.0151845 dATP + 0.00719528 FMN + 0.00719528 K+ + 0.216753 L-Serine + 0.00719528 Zn2+ + 0.00719528 Menaquinone 8 + 0.307716 L-Valine + 0.148326 L-Asparagine + 41.257 H+ + 0.0819482 L-Histidine + 0.113498 L-Methionine + 0.0116907 dCTP + 0.00719528 Riboflavin + 0.270429 L-Isoleucine + 0.0282247 UTP + 0.00719528 5-Methyltetrahydrofolate + 0.00719528 fe3 + 0.323695 L-Lysine + 0.00719528 10-Formyltetrahydrofolate + 0.00309563 glycerol teichoic acid (n=45), linked, glucose substituted + 0.00719528 Ubiquinone-8 + 0.00719528 Co2+ + 0.00719528 Cu2+ + 0.00719528 Pyridoxal phosphate => 0.00719528 apo-ACP + Biomass + 0.00719528 Cobinamide + 41.2498 Phosphate + 0.00719528 Dimethylbenzimidazole + 41.257 ADP + 0.0123825 Peptidoglycan polymer (n-1 subunits) + 45.354 H2O + 0.184897 PPi